Lactobacillus fermentum strain 103 (Tjmoutinho/Lactobacillus): Anthocyanin biosynthesis
Organism: Limosilactobacillus fermentum
6 reactions and 1 gene.
The model file names no subsystems; reactions are grouped by the subsystem or pathway that their identifiers have in BiGG, VMH, KEGG or MetaCyc, so a group may be only a fragment of its pathway.

1. hydroxycinnamoyl-CoA:anthocyanidin 3,5-diglucoside 5-O-glucoside-6'''-O-hydroxycinnamoyltransferase, EC 2.3.1.153
   4-Coumaroyl-CoA + Pelargonin <=> CoA + Pelargonidin 3-O-beta-D-glucoside 5-O-(6-coumaroyl-beta-D-glucoside)  (cytosol)
   Genes: 1613_._167_._peg_._468

2. hydroxycinnamoyl-CoA:anthocyanidin 3,5-diglucoside 5-O-glucoside-6'''-O-hydroxycinnamoyltransferase, EC 2.3.1.153
   Caffeoyl-CoA + Cyanin <=> CoA + Cyanidin 3-glucoside 5-caffeoylglucoside  (cytosol)
   Genes: 1613_._167_._peg_._468

3. hydroxycinnamoyl-CoA:anthocyanidin 3,5-diglucoside 5-O-glucoside-6'''-O-hydroxycinnamoyltransferase, EC 2.3.1.153
   Caffeoyl-CoA + Delphin <=> CoA + Delphinidin 3-glucoside 5-caffoyl-glucoside  (cytosol)
   Genes: 1613_._167_._peg_._468

4. hydroxycinnamoyl-CoA:anthocyanidin 3,5-diglucoside 5-O-glucoside-6'''-O-hydroxycinnamoyltransferase, EC 2.3.1.153
   4-Coumaroyl-CoA + Delphin <=> CoA + Delphinidin 3-O-beta-D-glucoside 5-O-(6-coumaroyl-beta-D-glucoside)  (cytosol)
   Genes: 1613_._167_._peg_._468

5. hydroxycinnamoyl-CoA:anthocyanidin 3,5-diglucoside 5-O-glucoside-6'''-O-hydroxycinnamoyltransferase, EC 2.3.1.153
   Caffeoyl-CoA + Pelargonin <=> CoA + Pelargonidin 3-glucoside 5-caffeoylglucoside  (cytosol)
   Genes: 1613_._167_._peg_._468

6. hydroxycinnamoyl-CoA:anthocyanidin 3,5-diglucoside 5-O-glucoside-6'''-O-hydroxycinnamoyltransferase, EC 2.3.1.153
   4-Coumaroyl-CoA + Cyanin <=> CoA + Cyanidin 3-O-beta-D-glucoside 5-O-(6-coumaroyl-beta-D-glucoside)  (cytosol)
   Genes: 1613_._167_._peg_._468